Cysteine and methionine metabolism - Exiguobacterium sp. N4-1P
KEGG pathway exi00270
Organism: Exiguobacterium sp. N4-1P (Prokaryotes > Bacteria > Bacilli > Exiguobacterium)
Derived from the reference map by orthology, which does not show that the pathway is active here.
Only part of this genome's gene assignments is listed here.
Class: Metabolism > Amino acid metabolism

Cysteine and methionine are sulfur-containing amino acids. Cysteine is synthesized from serine through different pathways in different organism groups. In bacteria and plants, cysteine is converted from serine (via acetylserine) by transfer of hydrogen sulfide. In animals, methionine-derived homocysteine is used as sulfur source and its condensation product with serine (cystathionine) is converted to cysteine. Cysteine is metabolized to pyruvate in multiple routes. Methionine is an essential amino acid, which animals cannot synthesize. In bacteria and plants, methionine is synthesized from aspartate. S-Adenosylmethionine (SAM), synthesized from methionine and ATP, is a methyl group donor in many important transfer reactions including DNA methylation for regulation of gene expression. SAM may also be used to regenerate methionine in the methionine salvage pathway.

Cysteine biosynthesis, serine => cysteine (module M00021, complete in this genome):
1) L-Serine <=> O-Acetyl-L-serine. L-Serine + Acetyl-CoA <=> O-Acetyl-L-serine + CoA (R00586, EC 2.3.1.30). Catalysed by serine O-acetyltransferase: cysE (A0126_00415), cysE (A0126_15975).
2) O-Acetyl-L-serine + Hydrogen sulfide => L-Cysteine. O-Acetyl-L-serine + Hydrogen sulfide <=> L-Cysteine + Acetate (R00897, EC 2.5.1.47). Catalysed by cysteine synthase: cysK (A0126_00320), cysK (A0126_15880).

Further reactions:
* S-Methyl-5-thio-D-ribose 1-phosphate <=> S-Methyl-5-thio-D-ribulose 1-phosphate (R04420, EC 5.3.1.23). Catalysed by methylthioribose-1-phosphate isomerase: mtnA (A0126_02145).
* S-Methyl-5-thio-D-ribulose 1-phosphate => 2,3-Diketo-5-methylthiopentyl-1-phosphate. S-Methyl-5-thio-D-ribulose 1-phosphate <=> 2,3-Diketo-5-methylthiopentyl-1-phosphate + H2O (R07392, EC 4.2.1.109). Catalysed by methylthioribulose-1-phosphate dehydratase: mtnB (A0126_02125).
* L-Cystathionine => L-Homocysteine. L-Cystathionine + H2O <=> L-Homocysteine + Ammonia + Pyruvate (R01286, EC 4.4.1.13). Catalysed by cysteine-S-conjugate beta-lyase: A0126_08490.
* L-Cysteine <=> Pyruvate. L-Cysteine + H2O <=> Hydrogen sulfide + Pyruvate + Ammonia (R00782, EC 4.4.1.13). Catalysed by cysteine-S-conjugate beta-lyase: A0126_08490.
* L-Cystine => Thiocysteine. L-Cystine + H2O <=> Pyruvate + Ammonia + Thiocysteine (R02408, EC 4.4.1.13). Catalysed by cysteine-S-conjugate beta-lyase: A0126_08490.
* L-Serine => Dehydroalanine. L-Serine <=> Dehydroalanine + H2O (R00590, EC 4.3.1.17). Catalysed by L-serine dehydratase: sdaAA (A0126_09430), sdaAB (A0126_09435).
* O-Phospho-L-serine <=> 3-Phosphonooxypyruvate. O-Phospho-L-serine + 2-Oxoglutarate <=> 3-Phosphonooxypyruvate + L-Glutamate (R04173, EC 2.6.1.52). Catalysed by phosphoserine aminotransferase: A0126_08260.
* 3-Phosphonooxypyruvate <=> 3-Phospho-D-glycerate. 3-Phospho-D-glycerate + NAD+ <=> 3-Phosphonooxypyruvate + NADH + H+ (R01513, EC 1.1.1.95). Catalysed by D-3-phosphoglycerate dehydrogenase / 2-oxoglutarate reductase: A0126_08265.
* O-Phospho-L-serine => L-Cysteine. O-Phospho-L-serine + Hydrogen sulfide <=> L-Cysteine + Orthophosphate (R07274, EC 2.5.1.47). Catalysed by cysteine synthase: cysK.
* (2R)-3-Sulfolactate <=> 3-Sulfopyruvate. (2R)-3-Sulfolactate + NAD+ <=> 3-Sulfopyruvate + NADH + H+ (R07136, EC 1.1.1.37). Catalysed by malate dehydrogenase: mdh (A0126_10860).

Modules complete in this genome:
* Cysteine biosynthesis, serine => cysteine (M00021)
* Methionine salvage pathway (M00034)
